One subsystem of Lactobacillus amylovorus DSM 20531 (Tjmoutinho/Lactobacillus), a genome-scale metabolic model of Lactobacillus amylovorus DSM 20531: 7 reactions and 4 genes.
The model file names no subsystems; reactions are grouped by the subsystem or pathway that their identifiers have in BiGG, VMH, KEGG or MetaCyc, so a group may be only a fragment of its pathway.

reaction | equation | compartment | EC | gene rule | PMID
UDP-N-acetylmuramoyl-L-alanyl-D-glutamate:L-lysine gamma-ligase (ADP-forming) | ATP + L-Lysine + UDP-N-acetylmuramoyl-L-alanyl-D-glutamate ⇌ ADP + Phosphate + H+ + UDP-N-acetylmuramoyl-L-alanyl-D-glutamyl-L-lysine | cytosol | 6.3.2.7 | 1423723_._10_._peg_._1721 | -
Undecaprenyl-diphosphate phosphohydrolase | H2O + Bactoprenyl diphosphate → Phosphate + 2 H+ + Undecaprenylphosphate | cytosol | 3.6.1.27 | - | -
UDPMurAc(oyl-L-Ala-D-gamma-Glu-L-Lys-D-Ala-D-Ala):undecaprenyl-phosphate phospho-N-acetylmuramoyl-pentapeptide-transferase | Undecaprenylphosphate + UDPMurAc(oyl-L-Ala-D-gamma-Glu-L-Lys-D-Ala-D-Ala) ⇌ UMP + MurAc(oyl-L-Ala-D-gamma-Glu-L-Lys-D-Ala-D-Ala)-diphospho- undecaprenol | cytosol | 2.7.8.13 | 1423723_._10_._peg_._1542 | -
UDP-N-acetylmuramoyl-L-alanyl-gamma-D-glutamyl-meso-2,6-diaminopimeloyl-D-alanyl-D-alanine:undecaprenyl-phosphate phospho-N-acetylmuramoyl-pentapeptide-transferase | Undecaprenylphosphate + UDP-N-acetylmuramoyl-L-alanyl-D-glutamyl-6-carboxy-L-lysyl-D-alanyl- D-alanine ⇌ UMP + Undecaprenyl-diphospho-N-acetylmuramoyl-L-alanyl-D-glutamyl-meso-2-6-diaminopimeloyl-D-alanyl-D-alanine | cytosol | 2.7.8.13 | 1423723_._10_._peg_._1542 | -
UDP-N-acetyl-D-glucosamine:undecaprenyl-diphospho-N-acetylmuramoyl-L-alanyl-gamma-D-glutamyl-meso-2,6-diaminopimeloyl-D-alanyl-D-alanine 4-beta-N-acetylglucosaminlytransferase | UDP-N-acetylglucosamine + Undecaprenyl-diphospho-N-acetylmuramoyl-L-alanyl-D-glutamyl-meso-2-6-diaminopimeloyl-D-alanyl-D-alanine ⇌ UDP + Undecaprenyl-diphospho-N-acetylmuramoyl--N-acetylglucosamine-L-ala-D-glu-meso-2-6-diaminopimeloyl-D-ala-D-ala | cytosol | 2.4.1.227 | 1423723_._10_._peg_._1540 | -
UDP-N-acetyl-D-glucosamine:N-acetyl-alpha-D-muramyl(oyl-L-Ala-gamma-D-Glu-L-Lys-D-Ala-D-Ala)-diphosphoundecaprenol 4-beta-N-acetylglucosaminlytransferase | UDP-N-acetylglucosamine + MurAc(oyl-L-Ala-D-gamma-Glu-L-Lys-D-Ala-D-Ala)-diphospho- undecaprenol ⇌ UDP + Undecaprenyl-diphospho-N-acetylmuramoyl-(N-acetylglucosamine)-L-alanyl-gamma-D-glutamyl-L-lysyl-D-alanyl-D-alanine | cytosol | 2.4.1.227 | 1423723_._10_._peg_._1540 | -
Undecaprenyl-diphospho-N-acetylmuramoyl-(N-acetylglucosamine)-L-alanyl-gamma-D-glutamyl-L-lysyl-D-alanyl-D-alanine:ammonia ligase (ADP-forming) | ATP + NH3 + Undecaprenyl-diphospho-N-acetylmuramoyl-(N-acetylglucosamine)-L-alanyl-gamma-D-glutamyl-L-lysyl-D-alanyl-D-alanine → ADP + Phosphate + H+ + Undecaprenyl-diphospho-N-acetylmuramoyl-(N-acetylglucosamine)-L-alanyl-D-isoglutaminyl-L-lysyl-D-alanyl-D-alanine | cytosol | 6.3.5.- | 1423723_._10_._peg_._1715 | -

Subsystem: Peptidoglycan biosynthesis